De Novo Triacylglycerol Biosynthesis TG(18:1(11Z)/16:1(9Z)/20:4(8Z,11Z,14Z,17Z)) (SMP0154821)

Organism: Bos taurus
Category: Metabolite Pathway / Metabolic
Propagated by homology from SMP0021809

Description
A triglyceride (TG, triacylglycerol, TAG, or triacylglyceride) is an ester derived from glycerol and three fatty acids. Triglycerides are the main constituents of body fat in humans and other animals, as well as vegetable fat. They are also present in the blood to enable the bidirectional transference of adipose fat and blood glucose from the liver, and are a major component of human skin oils. (Wikipedia) De novo biosynthesis of triglycerides is also known as the phosphatidic acid pathway, and it is mainly associated with the liver and adipose tissue. All membrane-localized enzymes are coloured dark green in the image. First, dihydroxyacetone phosphate (or glycerone phosphate) from glycolysis is used by the cytosolic enzyme glycerol-3-phosphate dehydrogenase [NAD(+)] to synthesize sn-glycerol 3-phosphate. Second, the mitochondrial outer membrane enzyme glycerol-3-phosphate acyltransferase esterifies an acyl-group to the sn-1 position of sn-glycerol 3-phosphate to form 1-acyl-sn-glycerol 3-phosphate (lysophosphatidic acid or LPA). The next three steps are localized to the endoplasmic reticulum membrane. The enzyme 1-acyl-sn-glycerol-3-phosphate acyltransferase converts LPA into phosphatidic acid (1,2-diacyl-sn-glycerol 3-phosphate) by esterifying an acyl-group to the sn-2 position of the glycerol backbone. Next, magnesium-dependent phosphatidate phosphatase catalyzes the conversion of phosphatidic acid into diacylglycerol. Last, the enzyme diacylglycerol O-acyltransferase synthesizes triacylglycerol from diacylglycerol and a fatty acyl-CoA.

Reactions among these elements
1. Dihydroxyacetone phosphate + NADH => Glycerol 3-phosphate + NAD; enzyme: Glycerol-3-phosphate dehydrogenase [NAD(+)], cytoplasmic (GPD1)
2. cis-Vaccenoyl-CoA + Glycerol 3-phosphate => Coenzyme A + LysoPA(18:1(11Z)/0:0); enzyme: Glycerol-3-phosphate acyltransferase (GNPAT), glycerol-3-phosphate acyltransferase
3. LysoPA(18:1(11Z)/0:0) + Palmitoleyl-CoA => Coenzyme A + PA(18:1(11Z)/16:1(9Z)); enzyme: 1-Acyl-sn-glycerol-3-phosphate acyltransferase
4. PA(18:1(11Z)/16:1(9Z)) + Water => DG(18:1(11Z)/16:1(9Z)/0:0) + Phosphate; enzyme: Phosphatidate phosphatase
5. DG(18:1(11Z)/16:1(9Z)/0:0) + Eicosatetraenoyl-CoA => TG(18:1(11Z)/16:1(9Z)/20:4(8Z,11Z,14Z,17Z)) + Coenzyme A; enzyme: Diacylglycerol O-acyltransferase

Proteins
Glycerol-3-phosphate dehydrogenase [NAD(+)], cytoplasmic (GPD1, Q5EA88)

Metabolites
cis-Vaccenoyl-CoA; Coenzyme A; DG(18:1(11Z)/16:1(9Z)/0:0); Dihydroxyacetone phosphate; Eicosatetraenoyl-CoA; Glycerol 3-phosphate; Hydrogen Ion; LysoPA(18:1(11Z)/0:0); NAD; NADH; PA(18:1(11Z)/16:1(9Z)); Palmitoleyl-CoA; Phosphate; TG(18:1(11Z)/16:1(9Z)/20:4(8Z,11Z,14Z,17Z)); Water

References
PMID 16305752, PMID 16276094, PMID 11860120, PMID 19393038, PMID 11827942, PMID 12077321